A KEGG organism pathway
Organism: Pseudomonas aeruginosa PAO1-VE13 (Prokaryotes > Bacteria > other Gammaproteobacteria > Pseudomonas)
Derived from the reference map by orthology, which does not show that the pathway is active here.

Reactions
L-4-Hydroxyphenylglycine + L-Arginine + L-Serine => Nocardicin G. 5 ATP + 3 L-4-Hydroxyphenylglycine + L-Arginine + L-Serine + H2O <=> 5 AMP + 5 Diphosphate + Nocardicin G + L-4-Hydroxyphenylglycyl-L-arginine (R10880). Catalysed by MbtH protein: N297_2484.
L-Aspartate => 4-Phospho-L-aspartate. ATP + L-Aspartate <=> ADP + 4-Phospho-L-aspartate (R00480, EC 2.7.2.4). Catalysed by aspartate kinase: N297_932.
Sulfate => Adenylyl sulfate. ATP + Sulfate <=> Diphosphate + Adenylyl sulfate (R00529, EC 2.7.7.4). Catalysed by bifunctional enzyme CysN/CysC: cysN_C (N297_4587); sulfate adenylyltransferase subunit 2: cysD (N297_4588).
Pyruvate + L-Aspartate 4-semialdehyde => (2S,4S)-4-Hydroxy-2,3,4,5-tetrahydrodipicolinate. L-Aspartate 4-semialdehyde + Pyruvate <=> (2S,4S)-4-Hydroxy-2,3,4,5-tetrahydrodipicolinate + H2O (R10147, EC 4.3.3.7). Catalysed by 4-hydroxy-tetrahydrodipicolinate synthase: dapA (N297_1043), N297_229, N297_4320.
(2S,4S)-4-Hydroxy-2,3,4,5-tetrahydrodipicolinate => 2,3,4,5-Tetrahydrodipicolinate. 2,3,4,5-Tetrahydrodipicolinate + NAD+ + H2O <=> (2S,4S)-4-Hydroxy-2,3,4,5-tetrahydrodipicolinate + NADH + H+ (R04198, EC 1.17.1.8). Catalysed by 4-hydroxy-tetrahydrodipicolinate reductase: dapB (N297_4924).
(2S,4S)-4-Hydroxy-2,3,4,5-tetrahydrodipicolinate => 2,3,4,5-Tetrahydrodipicolinate. 2,3,4,5-Tetrahydrodipicolinate + NADP+ + H2O <=> (2S,4S)-4-Hydroxy-2,3,4,5-tetrahydrodipicolinate + NADPH + H+ (R04199, EC 1.17.1.8). Catalysed by 4-hydroxy-tetrahydrodipicolinate reductase: dapB.

Other genes on the map
asd (N297_3226): aspartate-semialdehyde dehydrogenase [K00133; EC 1.2.1.11]

The pathway described above: Monobactam biosynthesis - Pseudomonas aeruginosa PAO1-VE13
KEGG pathway paev00261
Class: Metabolism > Biosynthesis of other secondary metabolites

Monobactams are beta-lactam antibiotics containing a monocyclic beta-lactam nucleus, which is structurally different from penicillin and cephalosporin core structures with another fused ring. This diagram shows biosynthesis of nocardicin A, a naturally occurring monobactam, via the pentapeptide formed by condensation of L-4-hydroxyphenylglycine (L-pHPG), L-arginine and L-serine. Other naturally occurring monobactams are also shown but the biosynthetic pathway is not yet fully characterized. Sulfazecin and other 3-aminomonobactamic acid derivatives are derived from serine or threonine, and tabtoxinine-beta-lactam is a phytotoxin. Aztreonam, a synthetic monobactam originally isolated as SQ 26,180 from Chromobacterium violaceum, is the first clinically used monobactam.
